iYL1228 strain model KP9722: Starch and Sucrose Metabolism
Organism: Klebsiella pneumoniae strain KP9722
5 reactions and 9 genes.

1. Beta-glucoside kinase
   ATP C10H12N5O13P3 + Cellobiose + H2O => ADP C10H12N5O10P2 + D-Glucose 6-phosphate + D-Glucose + H+  (cytosol)
   Genes: KPN_02823

2. Beta-fructofuranosidase
   H2O + Alpha,alpha'-Trehalose 6-phosphate <=> D-Fructose + D-Glucose 6-phosphate  (cytosol)
   Genes: KPN_04085

3. Sucrose transport transport via diffusion (extracellular to periplasm)
   Sucrose C12H22O11 [extracellular space] <=> Sucrose C12H22O11 [periplasm]
   Genes: KPN_00515

4. Sucrose transport via PEP:Pyr  (periplasm)
   Phosphoenolpyruvate [cytosol] + Sucrose C12H22O11 [periplasm] => Pyruvate [cytosol] + Sucrose 6-phosphate [cytosol]
   Genes: KPN_00514

5. Trehalose transport via PEP:Pyr PTS (periplasm), EC 2.7.1.69
   Phosphoenolpyruvate [cytosol] + Trehalose [periplasm] => Pyruvate [cytosol] + Alpha,alpha'-Trehalose 6-phosphate [cytosol]
   Genes: (crr [KPN_02764] and treB [KPN_04652] and ptsI [KPN_02763] and ptsH [KPN_02762]) or KPN_04086